Degradation of aromatic compounds - Paenibacillus sp. IHBB 10380
KEGG pathway pih01220
Organism: Paenibacillus sp. IHBB 10380 (Prokaryotes > Bacteria > Bacilli > Paenibacillus)
Derived from the reference map by orthology, which does not show that the pathway is active here.
Class: Pathway map

Microorganisms are known to be capable of degrading diverse chemical substances including man-made chemicals in the environment that are mostly aromatic compounds. This diagram illustrates combination patterns of reaction modules for biodegradation of aromatic compounds, consisting of three main types of ring dihydroxylation modules, followed by meta- or ortho-cleavage modules, together with an optional preprocessing module for converting methyl group to carboxyl group on the aromatic ring.

Reactions:
- Catechol => 2-Hydroxymuconate semialdehyde. Catechol + Oxygen <=> 2-Hydroxymuconate semialdehyde (R00816, EC 1.13.11.2). Catalysed by catechol 2,3-dioxygenase: UB51_25735.
- 4-Hydroxy-2-oxopentanoate => Pyruvate + Acetaldehyde. Acetaldehyde + Pyruvate <=> 4-Hydroxy-2-oxopentanoate (R00750, EC 4.1.3.39). Catalysed by 4-hydroxy 2-oxovalerate aldolase: UB51_15780.
- Acetaldehyde => Acetyl-CoA. Acetaldehyde + CoA + NAD+ <=> Acetyl-CoA + NADH + H+ (R00228, EC 1.2.1.10). Catalysed by acetaldehyde dehydrogenase / alcohol dehydrogenase: UB51_04750.
- 4-Methylcatechol => 2-Hydroxy-5-methyl-cis,cis-muconic semialdehyde. 4-Methylcatechol + Oxygen <=> 2-Hydroxy-5-methyl-cis,cis-muconic semialdehyde (R05295, EC 1.13.11.2). Catalysed by catechol 2,3-dioxygenase: UB51_25735.
- 2-Carboxy-2,5-dihydro-5-oxofuran-2-acetate => 2-Oxo-2,3-dihydrofuran-5-acetate. 2-Carboxy-2,5-dihydro-5-oxofuran-2-acetate <=> 2-Oxo-2,3-dihydrofuran-5-acetate + CO2 (R03470, EC 4.1.1.44). Catalysed by 4-carboxymuconolactone decarboxylase: UB51_02925, UB51_06135.
- 2,3-Dihydroxytoluene => 2-Hydroxy-6-keto-2,4-heptadienoate. 2,3-Dihydroxytoluene + Oxygen <=> 2-Hydroxy-6-keto-2,4-heptadienoate (R04089, EC 1.13.11.2). Catalysed by catechol 2,3-dioxygenase: UB51_25735.
- Phenol => 4-Hydroxybenzoate. 4-Hydroxybenzoate <=> Phenol + CO2 (R01238, EC 4.1.1.61). Catalysed by flavin prenyltransferase: UB51_05455.
- 4-Hydroxyphenylacetate => 3,4-Dihydroxyphenylacetate. 4-Hydroxyphenylacetate + Oxygen + NADH + H+ <=> 3,4-Dihydroxyphenylacetate + NAD+ + H2O (R02698, EC 1.14.14.9). Catalysed by 4-hydroxyphenylacetate 3-monooxygenase: UB51_09320.
- 3-Vinylcatechol => 2-Hydroxy-6-oxoocta-2,4,7-trienoate. 3-Vinylcatechol + Oxygen <=> 2-Hydroxy-6-oxoocta-2,4,7-trienoate (R05404, EC 1.13.11.2). Catalysed by catechol 2,3-dioxygenase: UB51_25735.
- 1-Hydroxymethylnaphthalene => 1-Naphthaldehyde. 1-Hydroxymethylnaphthalene + NAD+ <=> 1-Naphthaldehyde + NADH + H+ (R06917, EC 1.1.1.1). Catalysed by acetaldehyde dehydrogenase / alcohol dehydrogenase: UB51_04750.
- (2-Naphthyl)methanol => 2-Naphthaldehyde. (2-Naphthyl)methanol + NAD+ <=> 2-Naphthaldehyde + NADH + H+ (R06927, EC 1.1.1.1). Catalysed by acetaldehyde dehydrogenase / alcohol dehydrogenase: UB51_04750.
